# Cardiolipin Biosynthesis CL(a-13:0/i-22:0/a-21:0/i-19:0)[rac] (PW559205)

Organism: Mus musculus
Category: Metabolic
Propagated by homology from PW511677

## Reactions among these elements
1. Dihydroxyacetone phosphate + NADH => Glycerol 3-phosphate + NAD; catalysed by Glycerol-3-phosphate dehydrogenase [NAD(+)], cytoplasmic (Gpd1)
2. Anteisotridecanoyl-CoA + Glycerol 3-phosphate => Coenzyme A + LysoPA(a-13:0/0:0); catalysed by Glycerol-3-phosphate acyltransferase
3. LysoPA(a-13:0/0:0) + Isodocosanoyl-CoA => PA(a-13:0/i-22:0) + Coenzyme A; catalysed by 1-Acyl-sn-glycerol-3-phosphate acyltransferase epsilon
4. Cytidine triphosphate + PA(a-13:0/i-22:0) => Pyrophosphate + CDP-DG(a-13:0/i-22:0); catalysed by Phosphatidate cytidylyltransferase 2
5. CDP-DG(a-13:0/i-22:0) + Glycerol 3-phosphate => PGP(a-13:0/i-22:0) + Cytidine monophosphate; catalysed by CDP-diacylglycerol--glycerol-3-phosphate 3-phosphatidyltransferase, mitochondrial

## Proteins
Glycerol-3-phosphate dehydrogenase [NAD(+)], cytoplasmic (Gpd1, P13707); Glycerol-3-phosphate dehydrogenase [NAD(+)], cytoplasmic (Gpd1, Q5DTS5); 1-Acyl-sn-glycerol-3-phosphate acyltransferase epsilon (Agpat5, Q9D1E8); 1-acyl-sn-glycerol-3-phosphate acyltransferase epsilon (Agpat5, Q8CGN6); Phosphatidate cytidylyltransferase 2 (Cds2, Q99L43); Phosphatidate cytidylyltransferase 2 (Cds2, Q6NSU1); CDP-diacylglycerol--glycerol-3-phosphate 3-phosphatidyltransferase, mitochondrial (Pgs1, Q8BHF7); CDP-diacylglycerol--glycerol-3-phosphate 3-phosphatidyltransferase, mitochondrial (Pgs1, Q8R4R7); Phosphatidylglycerophosphatase and protein-tyrosine phosphatase 1 (Ptpmt1, Q66GT5); Phosphatidylglycerophosphatase and protein-tyrosine phosphatase 1 (Ptpmt1, Q9D622); Glycerol-3-phosphate acyltransferase; Cardiolipin synthase

## Genes in the diagram
Gpam, Crls1

## Metabolites
Anteisotridecanoyl-CoA; CDP-DG(a-13:0/i-22:0); CDP-DG(a-21:0/i-19:0); Coenzyme A; Cytidine monophosphate; Cytidine triphosphate; Dihydroxyacetone phosphate; Glycerol 3-phosphate; Hydrogen Ion; Isodocosanoyl-CoA; LysoPA(a-13:0/0:0); NAD; NADH; PA(a-13:0/i-22:0); PG(16:0/16:0); PGP(a-13:0/i-22:0); Phosphate; Pyrophosphate; Water

## Summary
Cardiolipin (CL) is an important component of the inner mitochondrial membrane where it constitutes about 20% of the total lipid composition. It is essential for the optimal function of numerous enzymes that are involved in mitochondrial energy metabolism (Wikipedia). Cardiolipin biosynthesis occurs mainly in the mitochondria, but there also exists an alternative synthesis route for CDP-diacylglycerol that takes place in the endoplasmic reticulum. This second route may supplement this pathway. All membrane-localized enzymes are coloured dark green in the image. First, dihydroxyacetone phosphate (or glycerone phosphate) from glycolysis is used by the cytosolic enzyme glycerol-3-phosphate dehydrogenase [NAD(+)] to synthesize sn-glycerol 3-phosphate. Second, the mitochondrial outer membrane enzyme glycerol-3-phosphate acyltransferase esterifies an acyl-group to the sn-1 position of sn-glycerol 3-phosphate to form 1-acyl-sn-glycerol 3-phosphate (lysophosphatidic acid or LPA). Third, the enzyme 1-acyl-sn-glycerol-3-phosphate acyltransferase converts LPA into phosphatidic acid (PA or 1,2-diacyl-sn-glycerol 3-phosphate) by esterifying an acyl-group to the sn-2 position of the glycerol backbone. PA is then transferred to the inner mitochondrial membrane to continue cardiolipin synthesis. Fourth, magnesium-dependent phosphatidate cytidylyltransferase catalyzes the conversion of PA into CDP-diacylglycerol. Fifth, CDP-diacylglycerol--glycerol-3-phosphate 3-phosphatidyltransferase synthesizes phosphatidylglycerophosphate (PGP). Sixth, phosphatidylglycerophosphatase and protein-tyrosine phosphatase dephosphorylates PGP to form phosphatidylglycerol (PG). Last, cardiolipin synthase catalyzes the synthesis of cardiolipin by transferring a phosphatidyl group from a second CDP-diacylglycerol to PG. It requires a divalent metal cation cofactor.